bin2_SPAdes_re-assembly_contigs.fa_assembly.RAST.mdl (vicru93/Community-scale-metabolic-modelling-in-AD): D-Glutamine and D-glutamate metabolism
Organism: an organism or community that the file does not name
3 reactions and 8 genes.
The model file names no subsystems; reactions are grouped by the subsystem or pathway that their identifiers have in BiGG, VMH, KEGG or MetaCyc, so a group may be only a fragment of its pathway.

reaction | equation | compartment | EC | gene rule | PMID
UDP-N-acetylmuramate:L-alanine ligase (ADP-forming) | ATP + L-Alanine + UDP-MurNAc => ADP + Phosphate + H+ + UDP-N-acetylmuramoyl-L-alanine | cytosol | 6.3.2.8 | bin2_SPAdes_re-assembly_contigs.fa_assembly.RAST.CDS.1436 and bin2_SPAdes_re-assembly_contigs.fa_assembly.RAST.CDS.1436_mRNA | -
UDP-N-acetylmuramoyl-L-alanine:D-glutamate ligase(ADP-forming) | ATP + D-Glutamate + UDP-N-acetylmuramoyl-L-alanine => ADP + Phosphate + H+ + UDP-N-acetylmuramoyl-L-alanyl-D-glutamate | cytosol | 6.3.2.9 | bin2_SPAdes_re-assembly_contigs.fa_assembly.RAST.CDS.1433 and bin2_SPAdes_re-assembly_contigs.fa_assembly.RAST.CDS.1433_mRNA | -
glutamate racemase | L-Glutamate <=> D-Glutamate | cytosol | 5.1.1.3 | bin2_SPAdes_re-assembly_contigs.fa_assembly.RAST.CDS.1407_mRNA and bin2_SPAdes_re-assembly_contigs.fa_assembly.RAST.CDS.1407 and bin2_SPAdes_re-assembly_contigs.fa_assembly.RAST.CDS.2051 and bin2_SPAdes_re-assembly_contigs.fa_assembly.RAST.CDS.2051_mRNA | -

Genes: bin2_SPAdes_re-assembly_contigs.fa_assembly.RAST.CDS.1436, bin2_SPAdes_re-assembly_contigs.fa_assembly.RAST.CDS.1436_mRNA, bin2_SPAdes_re-assembly_contigs.fa_assembly.RAST.CDS.1433, bin2_SPAdes_re-assembly_contigs.fa_assembly.RAST.CDS.1433_mRNA, bin2_SPAdes_re-assembly_contigs.fa_assembly.RAST.CDS.1407_mRNA, bin2_SPAdes_re-assembly_contigs.fa_assembly.RAST.CDS.1407, bin2_SPAdes_re-assembly_contigs.fa_assembly.RAST.CDS.2051, bin2_SPAdes_re-assembly_contigs.fa_assembly.RAST.CDS.2051_mRNA